butanol and isobutanol biosynthesis (engineered) in an organism or community that the file does not name
Subsystem of MAG9 (Sahak212/metabolic_models), a genome-scale metabolic model of an organism or community that the file does not name. It holds 22 reactions and 3 genes.

1. pyruvate:thiamin diphosphate acetaldehydetransferase (decarboxylating), EC 2.2.1.6, 4.1.3.18
   H+ + Pyruvate + TPP → CO2 + 2-Hydroxyethyl-ThPP  (cytosol)
   Genes: contig_422_pilon_pilon_129124_130785
   KEGG R00014; MetaNetX MNXR102428

2. Ethanol:NAD+ oxidoreductase, EC 1.1.1.1
   NAD + Ethanol ⇌ H+ + NADH + Acetaldehyde  (cytosol)
   Genes: contig_201_pilon_pilon_262168_263319
   KEGG R00754; MetaNetX MNXR95725

3. (2R,3S)-3-methylmalate:NAD+ oxidoreductase, EC 1.1.1.85
   NAD + D-erythro-3-Methylmalate → CO2 + NADH + 2-Oxobutyrate  (cytosol)
   Genes: contig_422_pilon_pilon_134615_135616
   KEGG R00994; MetaNetX MNXR106779

4. Glycerol:NAD+ oxidoreductase, EC 1.1.1.1
   NAD + Glycerol ⇌ H+ + NADH + D-Glyceraldehyde  (cytosol)
   Genes: contig_201_pilon_pilon_262168_263319
   KEGG R01036; MetaNetX MNXR95709

5. Retinol:NAD+ oxidoreductase, EC 1.1.1.1
   NAD + Retinol ⇌ H+ + NADH + Retinal  (cytosol)
   Genes: contig_201_pilon_pilon_262168_263319
   KEGG R02124; MetaNetX MNXR103439

6. Propane-1,3-diol:NAD+ 1-oxidoreductase, EC 1.1.1.202
   H+ + NADH + Propanal ⇌ NAD + Optal  (cytosol)
   Genes: contig_201_pilon_pilon_262168_263319
   KEGG R02377; MetaNetX MNXR95727

7. Phenylethylalcohol:NAD+ oxidoreductase, EC 1.1.1.1
   NAD + 2-phenylethanol ⇌ H+ + NADH + alpha-Tolualdehyde  (cytosol)
   Genes: contig_201_pilon_pilon_262168_263319
   KEGG R02611; MetaNetX MNXR95722

8. (3S)-3-Methyl-2-oxopentanoate carboxy-lyase, EC 4.1.1.72
   H+ + 3MOP → CO2 + 2-Methylbutanal  (cytosol)
   KEGG R03894; MetaNetX MNXR94925

9. 4-Hydroxyphenylethanol:NAD+ oxidoreductase, EC 1.1.1.1
   NAD + Tyrosol ⇌ H+ + NADH + 4-Hydroxyphenylacetaldehyde  (cytosol)
   Genes: contig_201_pilon_pilon_262168_263319
   KEGG R04304; MetaNetX MNXR108795

10. 3-Isopropylmalate:NAD+ oxidoreductase, EC 1.1.1.85
   NAD + 3-Isopropylmalate ⇌ H+ + NADH + 2-isopropyl-3-oxosuccinate  (cytosol)
   Genes: contig_422_pilon_pilon_134615_135616
   KEGG R04426; MetaNetX MNXR100878

11. rxn03282, EC 1.1.1.1
   NAD + 5beta-Cholestane-3alpha,7alpha,26-triol ⇌ H+ + NADH + 3alpha,7alpha-Dihydroxy-5beta-cholestan-26-al  (cytosol)
   Genes: contig_201_pilon_pilon_262168_263319
   KEGG R04805; MetaNetX MNXR109129

12. 3,4-Dihydroxyphenylethyleneglycol:NAD+ oxidoreductase, EC 1.1.1.1
   NAD + 3,4-Dihydroxyphenylethyleneglycol ⇌ H+ + NADH + 3,4-Dihydroxymandelaldehyde  (cytosol)
   Genes: contig_201_pilon_pilon_262168_263319
   KEGG R04880; MetaNetX MNXR94833

13. 3-Methylbutanol:NAD(P) oxidoreductase, EC 1.1.1.1
   NAD + Isoamyl alcohol ⇌ H+ + NADH + 3-Methylbutanal  (cytosol)
   Genes: contig_201_pilon_pilon_262168_263319
   MetaNetX MNXR95720

14. 1-hydroxymethylnaphthalene:NAD+ oxidoreductase, EC 1.1.1.1
   NAD + 1-Naphthalenemethanol ⇌ H+ + NADH + 1-Naphthaldehyde  (cytosol)
   Genes: contig_201_pilon_pilon_262168_263319
   KEGG R06917; MetaNetX MNXR110642

15. (2-naphthyl)methanol:NAD+ oxidoreductase, EC 1.1.1.1
   NAD + (2-Naphthyl)methanol ⇌ H+ + NADH + 2-Naphthaldehyde  (cytosol)
   Genes: contig_201_pilon_pilon_262168_263319
   KEGG R06927; MetaNetX MNXR110652

16. Trichloroethanol:NAD+ oxidoreductase, EC 1.1.1.1
   H+ + NADH + Chloral hydrate → H2O + NAD + Trichloroethanol  (cytosol)
   Genes: contig_201_pilon_pilon_262168_263319
   KEGG R07105; MetaNetX MNXR110813

17. 3-isopropylmalate dehydrogenase, EC 1.1.1.85
   NAD + 3-Isopropylmalate → CO2 + NADH + 4MOP  (cytosol)
   Genes: contig_422_pilon_pilon_134615_135616
   KEGG R10052; MetaNetX MNXR113436

18. alcophosphamide:NAD+ oxidoreductase, EC 1.1.1.1
   H+ + NADH + Aldophosphamide ⇌ NAD + Alcophosphamide  (cytosol)
   Genes: contig_201_pilon_pilon_262168_263319
   KEGG R08281; MetaNetX MNXR111836

19. 2-phenyl-1,3-propanediol monocarbamate:NAD+ oxidoreductase, EC 1.1.1.1
   NAD + 2-Phenyl-1,3-propanediol monocarbamate ⇌ H+ + NADH + 3-Carbamoyl-2-phenylpropionaldehyde  (cytosol)
   Genes: contig_201_pilon_pilon_262168_263319
   KEGG R08306; MetaNetX MNXR111858

20. 4-hydroxy-5-phenyltetrahydro-1,3-oxazin-2-one:NAD+ oxidoreductase, EC 1.1.1.1
   NAD + 4-Hydroxy-5-phenyltetrahydro-1,3-oxazin-2-one ⇌ H+ + NADH + 5-Phenyl-1,3-oxazinane-2,4-dione  (cytosol)
   Genes: contig_201_pilon_pilon_262168_263319
   KEGG R08310; MetaNetX MNXR111862

21. trans-3-Chloro-2-propene-1-ol:NAD+ oxidoreductase, EC 1.1.1.1
   NAD + trans-3-Chloro-2-propene-1-ol ⇌ H+ + NADH + 3-Chloroallyl aldehyde  (cytosol)
   Genes: contig_201_pilon_pilon_262168_263319
   KEGG R05233; MetaNetX MNXR109409

22. cis-3-Chloro-2-propene-1-ol:NAD+ oxidoreductase, EC 1.1.1.1
   NAD + cis-3-Chloro-2-propene-1-ol ⇌ H+ + NADH + cis-3-Chloroallyl aldehyde  (cytosol)
   Genes: contig_201_pilon_pilon_262168_263319
   KEGG R05234; MetaNetX MNXR109410

Genes: contig_422_pilon_pilon_129124_130785, contig_201_pilon_pilon_262168_263319, contig_422_pilon_pilon_134615_135616